# DNA replication - Vreelandella neptunia MSP3
KEGG pathway half03030
Organism: Vreelandella neptunia MSP3 (Prokaryotes > Bacteria > other Gammaproteobacteria > Vreelandella)
Projected from a reference pathway through KEGG orthologs, so not all of it need apply to this organism.
Only part of this genome's gene assignments is listed here.
Class: Genetic Information Processing > Replication and repair

## Genes
ligB (QEN58_01810): DNA ligase (NAD+) [K01972; EC 6.5.1.2]
ligA (QEN58_03545): DNA ligase (NAD+) [K01972; EC 6.5.1.2]
dnaB (QEN58_12705): replicative DNA helicase [K02314; EC 5.6.2.3]
dnaG (QEN58_14455): DNA primase [K02316; EC 2.7.7.101]
polA (QEN58_15800): DNA polymerase I [K02335; EC 2.7.7.7]
dnaE (QEN58_02495): DNA polymerase III subunit alpha [K02337; EC 2.7.7.7]
dnaN (QEN58_00010): DNA polymerase III subunit beta [K02338; EC 2.7.7.7]
holA (QEN58_10840): DNA polymerase III subunit delta [K02340; EC 2.7.7.7]
QEN58_15265: DNA polymerase III subunit epsilon [K02342; EC 2.7.7.7]
dnaX (QEN58_12115): DNA polymerase III subunit gamma/tau [K02343; EC 2.7.7.7]
ssb (QEN58_00535): single-strand DNA-binding protein [K03111]
rnhA (QEN58_05935): ribonuclease HI [K03469; EC 3.1.26.4]
rnhA (QEN58_09965): ribonuclease HI [K03469; EC 3.1.26.4]
rnhB (QEN58_02490): ribonuclease HII [K03470; EC 3.1.26.4]
